FUM transport in Acinetobacter baumannii strain 470.2675
Subsystem of iCN718 strain model 470.2675, a genome-scale metabolic model of Acinetobacter baumannii strain 470.2675. It holds 3 reactions and 3 genes.

- Fumarate [extracellular space] + H+ [extracellular space] → Fumarate [cytosol] + H+ [cytosol]. Fumarate reversible transport via symport, encoded by ABAYE2858.
- Fumarate [extracellular space] + 2 H+ [extracellular space] → Fumarate [cytosol] + 2 H+ [cytosol]. Fumarate transport via proton symport (2 H), encoded by ABAYE1360 or ABAYE1202.
- Fumarate [extracellular space] + Succinate [cytosol] → Fumarate [cytosol] + Succinate [extracellular space]. Succinate:fumarate antiporter, no gene assigned.